Cardiolipin Biosynthesis CL(18:2(9Z,12Z)/16:0/20:5(5Z,8Z,11Z,14Z,17Z)/18:2(9Z,12Z)) (SMP0216968)

Organism: Homo sapiens
Category: Metabolite Pathway / Metabolic

Description
Cardiolipin (CL) is an important component of the inner mitochondrial membrane where it constitutes about 20% of the total lipid composition. It is essential for the optimal function of numerous enzymes that are involved in mitochondrial energy metabolism (Wikipedia). Cardiolipin biosynthesis occurs mainly in the mitochondria, but there also exists an alternative synthesis route for CDP-diacylglycerol that takes place in the endoplasmic reticulum. This second route may supplement this pathway. All membrane-localized enzymes are coloured dark green in the image. First, dihydroxyacetone phosphate (or glycerone phosphate) from glycolysis is used by the cytosolic enzyme glycerol-3-phosphate dehydrogenase [NAD(+)] to synthesize sn-glycerol 3-phosphate. Second, the mitochondrial outer membrane enzyme glycerol-3-phosphate acyltransferase esterifies an acyl-group to the sn-1 position of sn-glycerol 3-phosphate to form 1-acyl-sn-glycerol 3-phosphate (lysophosphatidic acid or LPA). Third, the enzyme 1-acyl-sn-glycerol-3-phosphate acyltransferase converts LPA into phosphatidic acid (PA or 1,2-diacyl-sn-glycerol 3-phosphate) by esterifying an acyl-group to the sn-2 position of the glycerol backbone. PA is then transferred to the inner mitochondrial membrane to continue cardiolipin synthesis. Fourth, magnesium-dependent phosphatidate cytidylyltransferase catalyzes the conversion of PA into CDP-diacylglycerol. Fifth, CDP-diacylglycerol--glycerol-3-phosphate 3-phosphatidyltransferase synthesizes phosphatidylglycerophosphate (PGP). Sixth, phosphatidylglycerophosphatase and protein-tyrosine phosphatase dephosphorylates PGP to form phosphatidylglycerol (PG). Last, cardiolipin synthase catalyzes the synthesis of cardiolipin by transferring a phosphatidyl group from a second CDP-diacylglycerol to PG. It requires a divalent metal cation cofactor.

References
PMID 16678169, PMID 21173190, PMID 22409430, PMID 16460752, PMID 24549054, PMID 7772607, PMID 14702039, PMID 17974005